Heme synthesis in Escherichia coli KTE24
Subsystem of AGORA2 Escherichia coli KTE24, a genome-scale metabolic model of Escherichia coli KTE24, version 2.01. It holds 9 reactions and 11 genes.

- Fe2+ + Protoporphyrin → 2 H+ + Protoheme in the cytosol. Ferrochelatase, Cytosol, encoded by WEG_RS12095.
- Farnesyl diphosphate + H2O + Protoheme → Heme O + Diphosphate in the cytosol. Heme O synthase (EC 2.5.1.-), encoded by WEG_RS11860.
- L-Glutamate 1-semialdehyde ⇌ 5-Amino-4-oxopentanoate in the cytosol. glutamate-1-semialdehyde aminotransferase (EC 5.4.3.8), encoded by WEG_RS22780.
- 2 5-Amino-4-oxopentanoate → 2 H2O + H+ + Porphobilinogen in the cytosol. Porphobilinogen Synthase (EC 4.2.1.24), encoded by WEG_RS11560.
- H2O + 4 Porphobilinogen → Hydroxymethylbilane + 4 Ammonium in the cytosol. Hydroxymethylbilane Synthase (EC 2.5.1.61, 4.3.1.8), encoded by WEG_RS00285.
- Hydroxymethylbilane → H2O + Uroporphyrinogen III in the cytosol. Uroporphyrinogen-Iii Synthase (EC 4.2.1.75), encoded by (WP_000026058.1 or WEG_RS00290) or (WEG_RS11430 or WP_001275891.1).
- 4 H+ + Uroporphyrinogen III → 4 CO2 + Coproporphyrinogen III in the cytosol. Uroporphyrinogen Decarboxylase (Uroporphyrinogen Iii) (EC 4.1.1.37), encoded by WEG_RS21640.
- Coproporphyrinogen III + 2 H+ + O2 → 2 CO2 + 2 H2O + Protoporphyrinogen IX in the cytosol. Coproporphyrinogen Oxidase (O2 Required) (EC 1.3.3.3), encoded by WEG_RS07705.
- UroporphyrinogenI + 4 H+ → 4 CO2 + Coproporphyrinogen I in the cytosol. uroporphyrinogen decarboxylase (uroporphyrinogen I) (EC 4.1.1.37), encoded by WEG_RS21640.